Fatty acid biosynthesis in Escherichia coli MP021017 12
Subsystem of AGORA2 Escherichia coli MP021017 12, a genome-scale metabolic model of Escherichia coli MP021017 12, version 2.01. It holds 3 reactions and 2 genes.

1. 3-Hydroxy-OPC4-CoA :NAD+ Oxidoreductase (HOPC4OR)
   3-Hydroxy-OPC4-CoA + NAD+ <=> 3-Oxo-OPC4-CoA + H+ + NADH  (cytosol)
   Genes: ECMP02101712_RS11800 or ECMP02101712_RS04270

2. 3-Hydroxy-OPC6-CoA:NAD+ Oxidoreductase (HOPC6OR)
   3-Hydroxy-OPC6-CoA + NAD+ <=> 3-Oxo-OPC6-CoA + H+ + NADH  (cytosol)
   Genes: ECMP02101712_RS04270 or ECMP02101712_RS11800

3. 3-Hydroxy-OPC8-CoA:NAD+ Oxidoreductase (HOPC8OR)
   3-Hydroxy-OPC8-CoA + NAD+ <=> 3-Oxo-OPC8-CoA + H+ + NADH  (cytosol)
   Genes: ECMP02101712_RS04270 or ECMP02101712_RS11800